One subsystem of Rhodosporidium toruloides-GEM_v1.3.0 (SysBioChalmers/MESBcourse), a genome-scale metabolic model of Rhodotorula toruloides NP11: 41 reactions and 12 genes.
The model file names no subsystems; reactions are grouped by the subsystem or pathway that their identifiers have in BiGG, VMH, KEGG or MetaCyc, so a group may be only a fragment of its pathway.

1. aldehyde dehydrogenase (3-aminopropanal, NAD), EC 1.2.1.3
   3-aminopropanal + H2O + NAD -> beta-alanine + 2 H+ + NADH  (cytoplasm)
   Genes: RHTO0S_21e01882g
   Note: Included by getModelFromHomology

2. aldehyde dehydrogenase (3-aminopropanal, NAD), EC 1.2.1.3
   3-aminopropanal + H2O + NAD -> beta-alanine + 2 H+ + NADH  (cytoplasm)
   Genes: RHTO_04310
   Note: Included by getModelFromHomology

3. aldehyde dehydrogenase (3-aminopropanal, NAD), EC 1.2.1.3
   3-aminopropanal + H2O + NAD -> beta-alanine + 2 H+ + NADH  (cytoplasm)
   Genes: RHTO_04425
   Note: Included by getModelFromHomology

4. aldehyde dehydrogenase (3-aminopropanal, NAD), EC 1.2.1.3
   3-aminopropanal + H2O + NAD -> beta-alanine + 2 H+ + NADH  (cytoplasm)
   Genes: RHTO_05680
   Note: Included by getModelFromHomology

5. aldehyde dehydrogenase (3-aminopropanal, NAD), EC 1.2.1.3
   3-aminopropanal + H2O + NAD -> beta-alanine + 2 H+ + NADH  (cytoplasm)
   Genes: RHTO_05838
   Note: Included by getModelFromHomology

6. aldehyde dehydrogenase (phenylacetaldehyde, NAD), EC 1.2.1.3
   H2O + NAD + phenylacetaldehyde -> 2 H+ + NADH + phenylacetic acid  (cytoplasm)
   Genes: RHTO_04310
   Note: Included by getModelFromHomology

7. aldehyde dehydrogenase (phenylacetaldehyde, NAD), EC 1.2.1.3
   H2O + NAD + phenylacetaldehyde -> 2 H+ + NADH + phenylacetic acid  (cytoplasm)
   Genes: RHTO_04425
   Note: Included by getModelFromHomology

8. aldehyde dehydrogenase (phenylacetaldehyde, NAD), EC 1.2.1.3
   H2O + NAD + phenylacetaldehyde -> 2 H+ + NADH + phenylacetic acid  (cytoplasm)
   Genes: RHTO_05838
   Note: Included by getModelFromHomology

9. acetaldehyde dehydrogenase, EC 1.2.1.3
   acetaldehyde + H2O + NAD -> acetate + H+ + NADH  (cytoplasm)
   Genes: RHTO0S_21e01882g
   Note: Included by getModelFromHomology

10. acetaldehyde dehydrogenase, EC 1.2.1.3
   acetaldehyde + H2O + NAD -> acetate + H+ + NADH  (cytoplasm)
   Genes: RHTO_02062
   Note: Included by getModelFromHomology

11. acetaldehyde dehydrogenase, EC 1.2.1.3
   acetaldehyde + H2O + NAD -> acetate + H+ + NADH  (cytoplasm)
   Genes: RHTO_04310
   Note: Included by getModelFromHomology

12. acetaldehyde dehydrogenase, EC 1.2.1.3
   acetaldehyde + H2O + NAD -> acetate + H+ + NADH  (cytoplasm)
   Genes: RHTO_04425
   Note: Included by getModelFromHomology

13. acetaldehyde dehydrogenase, EC 1.2.1.3
   acetaldehyde + H2O + NAD -> acetate + H+ + NADH  (cytoplasm)
   Genes: RHTO_05680
   Note: Included by getModelFromHomology

14. acetaldehyde dehydrogenase, EC 1.2.1.3
   acetaldehyde + H2O + NAD -> acetate + H+ + NADH  (cytoplasm)
   Genes: RHTO_05838
   Note: Included by getModelFromHomology

15. 2-aminoadipate transaminase, EC 2.6.1.39, 2.6.1.57, 2.6.1.7
   2-oxoadipic acid + L-glutamate -> 2-oxoglutarate + L-2-aminoadipate  (cytoplasm)
   Genes: RHTO_07353
   Note: Included by getModelFromHomology

16. 2-aminoadipate transaminase (reversible), EC 2.6.1.39, 2.6.1.57, 2.6.1.7
   2-oxoglutarate + L-2-aminoadipate -> 2-oxoadipic acid + L-glutamate  (cytoplasm)
   Genes: RHTO_07353
   Note: Included by getModelFromHomology

17. aspartate transaminase (reversible), EC 2.6.1.1
   L-glutamate + oxaloacetate -> 2-oxoglutarate + L-aspartate  (cytoplasm)
   Genes: RHTO_00425
   Note: Included by getModelFromHomology

18. aspartate transaminase, EC 2.6.1.1
   2-oxoglutarate + L-aspartate -> L-glutamate + oxaloacetate  (cytoplasm)
   Genes: RHTO_00425
   Note: Included by getModelFromHomology

19. histidinol-phosphate transaminase, EC 2.6.1.9
   3-(imidazol-4-yl)-2-oxopropyl dihydrogen phosphate + L-glutamate -> 2-oxoglutarate + L-histidinol phosphate  (cytoplasm)
   Genes: RHTO_06254
   Note: Included by getModelFromHomology

20. L-erythro-4-hydroxyglutamate:2-oxoglutarate aminotransferase, EC 2.6.1.1
   2-oxoglutarate + erythro-4-hydroxy-L-glutamic acid -> 4-hydroxy-2-oxoglutarate + L-glutamate  (cytoplasm)
   Genes: RHTO_00425
   Note: Included by getModelFromHomology

21. phenylalanine transaminase (reversible), EC 2.6.1.39, 2.6.1.57
   keto-phenylpyruvate + L-glutamate -> 2-oxoglutarate + L-phenylalanine  (cytoplasm)
   Genes: RHTO_00143
   Note: Identified by MENECO to produce biomass components

22. phenylalanine transaminase, EC 2.6.1.39, 2.6.1.57
   2-oxoglutarate + L-phenylalanine -> keto-phenylpyruvate + L-glutamate  (cytoplasm)
   Genes: RHTO_00143
   Note: Identified by MENECO to produce biomass components

23. phenylalanine transaminase (reversible), EC 2.6.1.39, 2.6.1.57
   keto-phenylpyruvate + L-glutamate -> 2-oxoglutarate + L-phenylalanine  (cytoplasm)
   Genes: RHTO_07034
   Note: Identified by MENECO to produce biomass components

24. phenylalanine transaminase, EC 2.6.1.39, 2.6.1.57
   2-oxoglutarate + L-phenylalanine -> keto-phenylpyruvate + L-glutamate  (cytoplasm)
   Genes: RHTO_07034
   Note: Identified by MENECO to produce biomass components

25. phenylalanine transaminase (reversible), EC 2.6.1.57, 2.6.1.7
   keto-phenylpyruvate + L-alanine -> L-phenylalanine + pyruvate  (cytoplasm)
   Genes: RHTO_07034
   Note: Identified by MENECO to produce biomass components

26. phenylalanine transaminase, EC 2.6.1.57, 2.6.1.7
   L-phenylalanine + pyruvate -> keto-phenylpyruvate + L-alanine  (cytoplasm)
   Genes: RHTO_07034
   Note: Identified by MENECO to produce biomass components

27. tryptophan transaminase, EC 2.6.1.57, 2.6.1.7
   keto-phenylpyruvate + L-tryptophan -> indole-3-pyruvate + L-phenylalanine  (cytoplasm)
   Genes: RHTO_07034
   Note: Identified by MENECO to produce biomass components

28. tyrosine transaminase, EC 2.6.1.57, 2.6.1.7
   3-(4-hydroxyphenyl)pyruvate + L-alanine -> L-tyrosine + pyruvate  (cytoplasm)
   Genes: RHTO_07034
   Note: Identified by MENECO to produce biomass components

29. tyrosine transaminase (reversible), EC 2.6.1.39, 2.6.1.57
   2-oxoglutarate + L-tyrosine -> 3-(4-hydroxyphenyl)pyruvate + L-glutamate  (cytoplasm)
   Genes: RHTO_00143
   Note: Identified by MENECO to produce biomass components

30. tyrosine transaminase, EC 2.6.1.39, 2.6.1.57
   3-(4-hydroxyphenyl)pyruvate + L-glutamate -> 2-oxoglutarate + L-tyrosine  (cytoplasm)
   Genes: RHTO_00143
   Note: Identified by MENECO to produce biomass components

31. tryptophan transaminase, EC 2.6.1.39, 2.6.1.57
   2-oxoglutarate + L-tryptophan -> indole-3-pyruvate + L-glutamate  (cytoplasm)
   Genes: RHTO_00143
   Note: Identified by MENECO to produce biomass components

32. tyrosine transaminase, EC 2.6.1.39, 2.6.1.57
   3-(4-hydroxyphenyl)pyruvate + L-glutamate -> 2-oxoglutarate + L-tyrosine  (cytoplasm)
   Genes: RHTO_07034
   Note: Identified by MENECO to produce biomass components

33. tryptophan transaminase, EC 2.6.1.39, 2.6.1.57
   2-oxoglutarate + L-tryptophan -> indole-3-pyruvate + L-glutamate  (cytoplasm)
   Genes: RHTO_07034
   Note: Identified by MENECO to produce biomass components

34. tyrosine transaminase (reversible), EC 2.6.1.39, 2.6.1.57
   2-oxoglutarate + L-tyrosine -> 3-(4-hydroxyphenyl)pyruvate + L-glutamate  (cytoplasm)
   Genes: RHTO_07034
   Note: Identified by MENECO to produce biomass components

35. tyrosine transaminase (reversible), EC 2.6.1.57, 2.6.1.7
   L-tyrosine + pyruvate -> 3-(4-hydroxyphenyl)pyruvate + L-alanine  (cytoplasm)
   Genes: RHTO_07034
   Note: Identified by MENECO to produce biomass components

36. aspartate transaminase, EC 2.6.1.1
   L-glutamate + oxaloacetate -> 2-oxoglutarate + L-aspartate  (mitochondrion)
   Genes: RHTO_01027
   Note: Included by getModelFromHomology

37. L-erythro-4-hydroxyglutamate:2-oxoglutarate aminotransferase, EC 2.6.1.1
   2-oxoglutarate + erythro-4-hydroxy-L-glutamic acid -> 4-hydroxy-2-oxoglutarate + L-glutamate  (mitochondrion)
   Genes: RHTO_01027
   Note: Included by getModelFromHomology

38. aspartate transaminase, EC 2.6.1.1
   2-oxoglutarate + L-aspartate -> L-glutamate + oxaloacetate  (peroxisome)
   Genes: RHTO_00425
   Note: Included by getModelFromHomology

39. aspartate transaminase (reversible), EC 2.6.1.1
   L-glutamate + oxaloacetate -> 2-oxoglutarate + L-aspartate  (peroxisome)
   Genes: RHTO_00425
   Note: Included by getModelFromHomology

40. L-erythro-4-hydroxyglutamate:2-oxoglutarate aminotransferase, EC 2.6.1.1
   2-oxoglutarate + erythro-4-hydroxy-L-glutamic acid -> 4-hydroxy-2-oxoglutarate + L-glutamate  (peroxisome)
   Genes: RHTO_00425
   Note: Included by getModelFromHomology

41. tyrosine transaminase, EC 2.6.1.1
   3-(4-hydroxyphenyl)pyruvate + L-glutamate -> 2-oxoglutarate + L-tyrosine  (peroxisome)
   Genes: RHTO_00425
   Note: Included by getModelFromHomology

Genes: RHTO_07353, RHTO0S_21e01882g, RHTO_04310, RHTO_04425, RHTO_05680, RHTO_05838, RHTO_00425, RHTO_01027, RHTO_06254, RHTO_00143, RHTO_07034, RHTO_02062

Subsystem: Phenylalanine metabolism